Transport, extracellular in Bacillus cereus 172560W (part 2 of 2)
Subsystem of AGORA2 Bacillus cereus 172560W, a genome-scale metabolic model of Bacillus cereus 172560W, version 2.01. It holds 195 reactions and 245 genes.

96. Transport of Glycylleucine by the Apical Pept1 Amino Acid Transporters
   Glycylleucine [extracellular space] + proton [extracellular space] -> Glycylleucine [cytosol] + proton [cytosol]
   Genes: (BCERE0005_RS01115 or BCERE0005_RS00910 or BCERE0005_RS04335 or BCERE0005_RS05720) or (BCERE0005_RS10315 or BCERE0005_RS03825 or BCERE0005_RS05730 or BCERE0005_RS04325) or (BCERE0005_RS04330 or BCERE0005_RS01110 or BCERE0005_RS00905 or BCERE0005_RS05725) or (BCERE0005_RS12670 or BCERE0005_RS05710 or BCERE0005_RS16680 or BCERE0005_RS09675 or BCERE0005_RS16670 or BCERE0005_RS04315 or BCERE0005_RS08565 or BCERE0005_RS16675 or BCERE0005_RS05740 or BCERE0005_RS00945 or BCERE0005_RS00915 or BCERE0005_RS00940 or BCERE0005_RS12795 or BCERE0005_RS04065)
   MetaNetX MNXR100350

97. Glycyl-L-methionine transport via ABC system
   ATP [cytosol] + Glycyl-L-methionine [extracellular space] + Water [cytosol] -> ADP [cytosol] + Glycyl-L-methionine [cytosol] + proton [cytosol] + hydrogenphosphate [cytosol]
   Genes: (BCERE0005_RS01115 or BCERE0005_RS00910 or BCERE0005_RS04335 or BCERE0005_RS05720) or (BCERE0005_RS05730 or BCERE0005_RS04325 or BCERE0005_RS10315 or BCERE0005_RS03825) or (BCERE0005_RS00905 or BCERE0005_RS05725 or BCERE0005_RS04330 or BCERE0005_RS01110) or (BCERE0005_RS12670 or BCERE0005_RS05710 or BCERE0005_RS16680 or BCERE0005_RS09675 or BCERE0005_RS16670 or BCERE0005_RS04315 or BCERE0005_RS05740 or BCERE0005_RS16675 or BCERE0005_RS08565 or BCERE0005_RS00940 or BCERE0005_RS00915 or BCERE0005_RS00945 or BCERE0005_RS04065 or BCERE0005_RS12795)
   MetaNetX MNXR66730

98. Glycyl-L-phenylalanine transport via ABC system
   ATP [cytosol] + Glycylphenylalanine [extracellular space] + Water [cytosol] -> ADP [cytosol] + Glycylphenylalanine [cytosol] + proton [cytosol] + hydrogenphosphate [cytosol]
   Genes: (BCERE0005_RS04335 or BCERE0005_RS05720 or BCERE0005_RS00910 or BCERE0005_RS01115) or (BCERE0005_RS03825 or BCERE0005_RS10315 or BCERE0005_RS04325 or BCERE0005_RS05730) or (BCERE0005_RS05725 or BCERE0005_RS00905 or BCERE0005_RS01110 or BCERE0005_RS04330) or (BCERE0005_RS05710 or BCERE0005_RS16680 or BCERE0005_RS12670 or BCERE0005_RS09675 or BCERE0005_RS16675 or BCERE0005_RS08565 or BCERE0005_RS05740 or BCERE0005_RS04315 or BCERE0005_RS16670 or BCERE0005_RS12795 or BCERE0005_RS04065 or BCERE0005_RS00945 or BCERE0005_RS00940 or BCERE0005_RS00915)
   MetaNetX MNXR29610

99. Glycyl-L-proline transport via ABC system
   ATP [cytosol] + Glycylproline [extracellular space] + Water [cytosol] -> ADP [cytosol] + Glycylproline [cytosol] + proton [cytosol] + hydrogenphosphate [cytosol]
   Genes: (BCERE0005_RS05720 or BCERE0005_RS04335 or BCERE0005_RS00910 or BCERE0005_RS01115) or (BCERE0005_RS05730 or BCERE0005_RS04325 or BCERE0005_RS10315 or BCERE0005_RS03825) or (BCERE0005_RS04330 or BCERE0005_RS01110 or BCERE0005_RS00905 or BCERE0005_RS05725) or (BCERE0005_RS12670 or BCERE0005_RS16680 or BCERE0005_RS05710 or BCERE0005_RS09675 or BCERE0005_RS16670 or BCERE0005_RS04315 or BCERE0005_RS08565 or BCERE0005_RS16675 or BCERE0005_RS05740 or BCERE0005_RS00945 or BCERE0005_RS00940 or BCERE0005_RS00915 or BCERE0005_RS12795 or BCERE0005_RS04065)
   MetaNetX MNXR27780

100. Glycyl-L-tyrosine transport via ABC system
   ATP [cytosol] + Glycyl-L-tyrosine [extracellular space] + Water [cytosol] -> ADP [cytosol] + Glycyl-L-tyrosine [cytosol] + proton [cytosol] + hydrogenphosphate [cytosol]
   Genes: (BCERE0005_RS04335 or BCERE0005_RS05720 or BCERE0005_RS00910 or BCERE0005_RS01115) or (BCERE0005_RS10315 or BCERE0005_RS03825 or BCERE0005_RS05730 or BCERE0005_RS04325) or (BCERE0005_RS01110 or BCERE0005_RS04330 or BCERE0005_RS05725 or BCERE0005_RS00905) or (BCERE0005_RS00940 or BCERE0005_RS00915 or BCERE0005_RS00945 or BCERE0005_RS04065 or BCERE0005_RS12795 or BCERE0005_RS04315 or BCERE0005_RS16670 or BCERE0005_RS05740 or BCERE0005_RS08565 or BCERE0005_RS16675 or BCERE0005_RS09675 or BCERE0005_RS12670 or BCERE0005_RS16680 or BCERE0005_RS05710)
   MetaNetX MNXR29611

101. Glycine Reversible Transport via Proton Symport
   Glycine [extracellular space] + proton [extracellular space] <-> Glycine [cytosol] + proton [cytosol]
   Genes: 526967.3.960_7.peg
   MetaNetX MNXR100368

102. H2O Transport via Diffusion
   Water [extracellular space] <-> Water [cytosol]
   MetaNetX MNXR98641

103. h2s transport (diffusion)
   Hydrogen sulfide [extracellular space] <-> Hydrogen sulfide [cytosol]
   MetaNetX MNXR31666

104. Heme transport via ABC system, EC 3.6.3.41
   ATP [cytosol] + Water [cytosol] + Protoheme [extracellular space] -> ADP [cytosol] + proton [cytosol] + Protoheme [cytosol] + hydrogenphosphate [cytosol]
   MetaNetX MNXR76153

105. hexanesulfonate transport via ABC system
   ATP [cytosol] + Water [cytosol] + hexanesulfonate [extracellular space] -> ADP [cytosol] + proton [cytosol] + hexanesulfonate [cytosol] + hydrogenphosphate [cytosol]
   Genes: BCERE0005_RS13910 and BCERE0005_RS13915 and BCERE0005_RS13920
   MetaNetX MNXR79916

106. Mercury (Hg+2) ABC transporter
   ATP [cytosol] + Water [cytosol] + Hg2+ [cytosol] -> ADP [cytosol] + proton [cytosol] + Hg2+ [extracellular space] + hydrogenphosphate [cytosol]
   Genes: BCERE0005_RS18345 or BCERE0005_RS02080
   MetaNetX MNXR2956

107. L-histidine reversible transport via proton symport
   proton [extracellular space] + L-histidine [extracellular space] <-> proton [cytosol] + L-histidine [cytosol]
   MetaNetX MNXR2972

108. Hypoxanthine Transport
   Hypoxanthine [extracellular space] <-> Hypoxanthine [cytosol]
   Genes: BCERE0005_RS03385 or BCERE0005_RS03580
   MetaNetX MNXR100749

109. L-isoleucine transport via ABC system
   ATP [cytosol] + Water [cytosol] + L-isoleucine [extracellular space] -> ADP [cytosol] + proton [cytosol] + L-isoleucine [cytosol] + hydrogenphosphate [cytosol]
   Genes: 526967.3.2167_26.peg or 526967.3.2168_23.peg or 526967.3.2169_24.peg or 526967.3.2170_25.peg or 526967.3.2171_22.peg
   MetaNetX MNXR3094

110. L-isoleucine reversible transport via proton symport
   proton [extracellular space] + L-isoleucine [extracellular space] <-> proton [cytosol] + L-isoleucine [cytosol]
   Genes: (BCERE0005_RS03240 or BCERE0005_RS03830 or BCERE0005_RS06890 or BCERE0005_RS22340 or BCERE0005_RS09140 or BCERE0005_RS09570) or BCERE0005_RS21170
   MetaNetX MNXR3095

111. Transport of L-Isoleucine  via Sodium Symport
   L-isoleucine [extracellular space] + Sodium [extracellular space] -> L-isoleucine [cytosol] + Sodium [cytosol]
   Genes: 526967.3.1064_27.peg or 526967.3.1732_27.peg or 526967.3.2188_27.peg or 526967.3.2346_27.peg or 526967.3.5052_27.peg or 526967.3.957_27.peg or 526967.3.958_28.peg
   MetaNetX MNXR100823

112. Indole-3-pyruvate decarboxylase, EC 4.1.1.43, 4.1.1.74
   proton + Indolepyruvate <-> Carbon dioxide + indol-3-ylacetaldehyde  (cytosol)
   Genes: BCERE0005_RS26720
   MetaNetX MNXR3106

113. isethionate transport via ABC system
   ATP [cytosol] + Water [cytosol] + Isethionic acid [extracellular space] -> ADP [cytosol] + proton [cytosol] + Isethionic acid [cytosol] + hydrogenphosphate [cytosol]
   Genes: BCERE0005_RS13915 and BCERE0005_RS13920 and BCERE0005_RS13910
   MetaNetX MNXR3136

114. Isoniazid permease
   Isoniazid [extracellular space] <-> Isoniazid [cytosol]

115. L-cysteate transport via ABC system
   L-cysteate(1-) [extracellular space] + ATP [cytosol] + Water [cytosol] -> L-cysteate(1-) [cytosol] + ADP [cytosol] + proton [cytosol] + hydrogenphosphate [cytosol]
   Genes: BCERE0005_RS13920 and BCERE0005_RS13915 and BCERE0005_RS13910
   MetaNetX MNXR27800

116. L-leucine transport via ABC system
   ATP [cytosol] + Water [cytosol] + L-leucine [extracellular space] -> ADP [cytosol] + proton [cytosol] + L-leucine [cytosol] + hydrogenphosphate [cytosol]
   Genes: 526967.3.2167_26.peg or 526967.3.2168_23.peg or 526967.3.2169_24.peg or 526967.3.2170_25.peg or 526967.3.2171_22.peg
   MetaNetX MNXR3222

117. L-leucine reversible transport via proton symport
   proton [extracellular space] + L-leucine [extracellular space] <-> proton [cytosol] + L-leucine [cytosol]
   Genes: (BCERE0005_RS22340 or BCERE0005_RS03830 or BCERE0005_RS06890 or BCERE0005_RS03240 or BCERE0005_RS09570 or BCERE0005_RS09140) or BCERE0005_RS21170
   MetaNetX MNXR3223

118. Transport of L-Leucine via Sodium Symport
   L-leucine [extracellular space] + Sodium [extracellular space] -> L-leucine [cytosol] + Sodium [cytosol]
   Genes: 526967.3.1064_27.peg or 526967.3.1732_27.peg or 526967.3.2188_27.peg or 526967.3.2346_27.peg or 526967.3.5052_27.peg or 526967.3.957_27.peg or 526967.3.958_28.peg
   MetaNetX MNXR101056

119. L-lysine transport out via proton antiport (cytoplasm to extracellular)
   proton [extracellular space] + L-lysine [cytosol] -> proton [cytosol] + L-lysine [extracellular space]
   Genes: BCERE0005_RS14540 or BCERE0005_RS09230

120. L-Lactate Reversible Transport via Proton Symport
   proton [extracellular space] + L-lactate [extracellular space] <-> proton [cytosol] + L-lactate [cytosol]
   Genes: WP_000109104.1 or BCERE0005_RS05935 or BCERE0005_RS02860 or WP_001099331.1 or BCERE0005_RS24640
   MetaNetX MNXR101277

121. maltohexaose transport via ABC system
   ATP [cytosol] + Water [cytosol] + Maltohexaose [extracellular space] -> ADP [cytosol] + proton [cytosol] + Maltohexaose [cytosol] + hydrogenphosphate [cytosol]
   Genes: BCERE0005_RS18495 or BCERE0005_RS18490 or BCERE0005_RS18515 or BCERE0005_RS18500
   MetaNetX MNXR55687

122. Maltotriose transport via ABC system, EC 3.6.3
   ATP [cytosol] + Water [cytosol] + maltotriose [extracellular space] -> ADP [cytosol] + proton [cytosol] + maltotriose [cytosol] + hydrogenphosphate [cytosol]
   Genes: BCERE0005_RS18515 and BCERE0005_RS18495 and BCERE0005_RS18500 and BCERE0005_RS18490
   MetaNetX MNXR55689

123. maltose transport via ABC system, EC 3.6.3.19
   ATP [cytosol] + Water [cytosol] + Maltose [extracellular space] -> ADP [cytosol] + proton [cytosol] + Maltose [cytosol] + hydrogenphosphate [cytosol]
   Genes: BCERE0005_RS18515 or (BCERE0005_RS18495 and BCERE0005_RS18490 and BCERE0005_RS18500)
   MetaNetX MNXR3403

124. maltose transport via PEP:Pyr PTS
   Maltose [extracellular space] + Phosphoenolpyruvate [cytosol] -> Maltose 6-phosphate [cytosol] + Pyruvate [cytosol]
   Genes: unknown gene and BCERE0005_RS01890 and BCERE0005_RS18685 and BCERE0005_RS01890
   MetaNetX MNXR3404

125. D-mannose transport via PEP:Pyr PTS
   D-Mannose [extracellular space] + Phosphoenolpyruvate [cytosol] -> D-Mannose 6-phosphate [cytosol] + Pyruvate [cytosol]
   Genes: unknown genes and BCERE0005_RS18685 and unknown genes
   MetaNetX MNXR3429

126. Methanol Diffusion
   methanol [extracellular space] <-> methanol [cytosol]
   MetaNetX MNXR101464

127. L-methionyl-L-alanine transport via ABC system
   ATP [cytosol] + Water [cytosol] + L-methionyl-L-alanine [extracellular space] -> ADP [cytosol] + proton [cytosol] + L-methionyl-L-alanine [cytosol] + hydrogenphosphate [cytosol]
   Genes: (BCERE0005_RS04335 or BCERE0005_RS05720 or BCERE0005_RS01115 or BCERE0005_RS00910) or (BCERE0005_RS04325 or BCERE0005_RS05730 or BCERE0005_RS10315 or BCERE0005_RS03825) or (BCERE0005_RS01110 or BCERE0005_RS04330 or BCERE0005_RS05725 or BCERE0005_RS00905) or (BCERE0005_RS04065 or BCERE0005_RS12795 or BCERE0005_RS00915 or BCERE0005_RS00940 or BCERE0005_RS00945 or BCERE0005_RS05740 or BCERE0005_RS08565 or BCERE0005_RS16675 or BCERE0005_RS04315 or BCERE0005_RS16670 or BCERE0005_RS09675 or BCERE0005_RS16680 or BCERE0005_RS05710 or BCERE0005_RS12670)
   MetaNetX MNXR79907

128. D-methionine transport via ABC system
   ATP [cytosol] + Water [cytosol] + D-Methionine [extracellular space] -> ADP [cytosol] + proton [cytosol] + D-Methionine [cytosol] + hydrogenphosphate [cytosol]
   Genes: (BCERE0005_RS00840 or BCERE0005_RS01650 or BCERE0005_RS23670) and unknown gene and (BCERE0005_RS23675 or WP_000721597.1 or WP_000735072.1 or BCERE0005_RS00850 or BCERE0005_RS18330 or BCERE0005_RS01645 or WP_000735086.1)
   MetaNetX MNXR3489

129. L-methionine S-oxide transport via ABC system
   ATP [cytosol] + Water [cytosol] + L-Methionine Sulfoxide [extracellular space] -> ADP [cytosol] + proton [cytosol] + L-Methionine Sulfoxide [cytosol] + hydrogenphosphate [cytosol]
   Genes: (BCERE0005_RS00840 or BCERE0005_RS23670 or BCERE0005_RS01650) and unknown gene and (BCERE0005_RS23675 or WP_000721597.1 or WP_000735072.1 or BCERE0005_RS18330 or BCERE0005_RS00850 or BCERE0005_RS01645 or WP_000735086.1)
   MetaNetX MNXR3496

130. L-methionine R-oxide transport via ABC system
   ATP [cytosol] + Water [cytosol] + L-methionine-R-sulfoxide [extracellular space] -> ADP [cytosol] + proton [cytosol] + L-methionine-R-sulfoxide [cytosol] + hydrogenphosphate [cytosol]
   Genes: unknown gene and (BCERE0005_RS18330 or BCERE0005_RS00850 or BCERE0005_RS01645 or WP_000735086.1 or WP_000721597.1 or WP_000735072.1 or BCERE0005_RS23675) and (BCERE0005_RS00840 or BCERE0005_RS01650 or BCERE0005_RS23670)
   MetaNetX MNXR27805

131. L-methionine transport via ABC system
   ATP [cytosol] + Water [cytosol] + L-methionine [extracellular space] -> ADP [cytosol] + proton [cytosol] + L-methionine [cytosol] + hydrogenphosphate [cytosol]
   Genes: 526967.3.2791_26.peg or 526967.3.2792_27.peg or 526967.3.2793_28.peg or 526967.3.3645_24.peg or 526967.3.3646_23.peg or 526967.3.3647_25.peg or 526967.3.399_25.peg or 526967.3.400_24.peg or 526967.3.402_23.peg or 526967.3.4231_25.peg or 526967.3.5308_23.peg or 526967.3.5309_24.peg or 526967.3.5310_25.peg
   MetaNetX MNXR3503

132. L-methionine reversible transport via proton symport
   proton [extracellular space] + L-methionine [extracellular space] <-> proton [cytosol] + L-methionine [cytosol]
   Genes: 526967.3.1725.peg

133. Menaquinone Secretion/ Uptake (Menaquinone 8)
   Menaquinone 8 [cytosol] <-> Menaquinone 8 [extracellular space]

134. mannitol transport via PEP:Pyr PTS
   D-Mannitol [extracellular space] + Phosphoenolpyruvate [cytosol] -> D-Mannitol 1-phosphate [cytosol] + Pyruvate [cytosol]
   Genes: unknown genes and BCERE0005_RS18685 and unknown genes
   MetaNetX MNXR38088

135. manganese transport in via proton symport
   proton [extracellular space] + Mn2+ [extracellular space] -> proton [cytosol] + Mn2+ [cytosol]
   Genes: BCERE0005_RS08540
   MetaNetX MNXR69476

136. molybdate transport via ABC system, EC 3.6.3.29
   ATP [cytosol] + Water [cytosol] + Molybdate [extracellular space] -> ADP [cytosol] + proton [cytosol] + Molybdate [cytosol] + hydrogenphosphate [cytosol]
   Genes: BCERE0005_RS00980
   MetaNetX MNXR3623

137. MOPS transport via ABC system
   ATP [cytosol] + Water [cytosol] + 3-(n-Morpholino)Propanesulfonic Acid [extracellular space] -> ADP [cytosol] + proton [cytosol] + 3-(n-Morpholino)Propanesulfonic Acid [cytosol] + hydrogenphosphate [cytosol]
   Genes: BCERE0005_RS13910 and BCERE0005_RS13920 and BCERE0005_RS13915
   MetaNetX MNXR79918

138. Menaquinone 7 secretion
   Menaquinone 7 [cytosol] -> Menaquinone 7 [extracellular space]

139. methanesulfonate transport via ABC system (periplasm)
   ATP [cytosol] + Water [cytosol] + methanesulfonate [extracellular space] -> ADP [cytosol] + proton [cytosol] + methanesulfonate [cytosol] + hydrogenphosphate [cytosol]
   Genes: BCERE0005_RS13920 and BCERE0005_RS13915 and BCERE0005_RS13910
   MetaNetX MNXR3635

140. Uptake of Nicotinic Acid
   Nicotinate [extracellular space] -> Nicotinate [cytosol]
   Genes: 526967.3.5687.peg
   MetaNetX MNXR3743

141. Sodium Proton Antiporter (H:Na Is 1:1)
   proton [extracellular space] + Sodium [cytosol] <-> proton [cytosol] + Sodium [extracellular space]
   Genes: (BCERE0005_RS03910 or BCERE0005_RS22410 or BCERE0005_RS23375) or (WP_000665492.1 or BCERE0005_RS03360) or ((WP_000665492.1 or BCERE0005_RS03360) and (WP_000253716.1 or WP_000843992.1 or BCERE0005_RS01510 or WP_000711518.1))
   MetaNetX MNXR101803

142. Transport of Ammonium ion, EC 3.2.1.18
   Ammonium [extracellular space] <-> Ammonium [cytosol]
   MetaNetX MNXR82602

143. NMN permease
   NMN [extracellular space] -> NMN [cytosol]
   Genes: 526967.3.3671_8.peg
   MetaNetX MNXR3830

144. nitrate transport in via proton symport
   proton [extracellular space] + Nitrate [extracellular space] -> proton [cytosol] + Nitrate [cytosol]
   Genes: BCERE0005_RS09885
   MetaNetX MNXR3846

145. nitrate transport in via nitrite antiport
   Nitrite [cytosol] + Nitrate [extracellular space] -> Nitrite [extracellular space] + Nitrate [cytosol]
   Genes: 526967.3.2411_9.peg

146. O2 transport in via diffusion
   O2 [extracellular space] -> O2 [cytosol]

147. Octadecanoate transport via proton symport
   proton [extracellular space] + octadecanoate (n-C18:0) [extracellular space] -> proton [cytosol] + octadecanoate (n-C18:0) [cytosol]
   MetaNetX MNXR3943

148. Orotate Transporter
   proton [extracellular space] + Orotate [extracellular space] -> proton [cytosol] + Orotate [cytosol]

149. Oxalate secretion by diffusion
   oxalate(2-) [cytosol] -> oxalate(2-) [extracellular space]

150. Lead (Pb+2) ABC transporter
   ATP [cytosol] + Water [cytosol] + Lead [cytosol] -> ADP [cytosol] + proton [cytosol] + Lead [extracellular space] + hydrogenphosphate [cytosol]
   Genes: BCERE0005_RS18345 or BCERE0005_RS02080
   MetaNetX MNXR94339

151. pimelate transport via diffusion, reversible
   Pimelate [extracellular space] <-> Pimelate [cytosol]

152. phosphate transport via ABC system, EC 3.6.3.27
   ATP [cytosol] + Water [cytosol] + hydrogenphosphate [extracellular space] -> ADP [cytosol] + proton [cytosol] + 2 hydrogenphosphate [cytosol]
   Genes: (BCERE0005_RS03270 or BCERE0005_RS19580) and (BCERE0005_RS03265 or BCERE0005_RS19585) and BCERE0005_RS19590 and (BCERE0005_RS19575 or BCERE0005_RS03275)
   MetaNetX MNXR4293

153. PIt6b irreversible
   proton [extracellular space] + hydrogenphosphate [extracellular space] -> proton [cytosol] + hydrogenphosphate [cytosol]
   Genes: BCERE0005_RS06955

154. PIt7ir
   3 Sodium [extracellular space] + hydrogenphosphate [extracellular space] -> 3 Sodium [cytosol] + hydrogenphosphate [cytosol]
   Genes: BCERE0005_RS03745

155. Pantothenate sodium symporter
   Sodium [extracellular space] + (R)-Pantothenate [extracellular space] -> Sodium [cytosol] + (R)-Pantothenate [cytosol]
   Genes: 526967.3.3779_1.peg or 526967.3.3834.peg
   MetaNetX MNXR103054

156. Diphosphate export via proton symport
   proton [cytosol] + Diphosphate [cytosol] -> proton [extracellular space] + Diphosphate [extracellular space]
   Genes: BCERE0005_RS06955
   MetaNetX MNXR29077

157. Transport of Proline via Pat4
   L-proline [extracellular space] <-> L-proline [cytosol]
   Genes: BCERE0005_RS13500
   MetaNetX MNXR4457

158. L proline transport in via proton symport
   proton [extracellular space] + L-proline [extracellular space] -> proton [cytosol] + L-proline [cytosol]
   Genes: BCERE0005_RS13500

159. Na+/Proline-L Symporter
   Sodium [extracellular space] + L-proline [extracellular space] -> Sodium [cytosol] + L-proline [cytosol]
   Genes: BCERE0005_RS05885
   MetaNetX MNXR103197

160. Putrescine-ABC transport, EC 3.6.3.31
   ATP [cytosol] + Water [cytosol] + Putrescine [extracellular space] -> ADP [cytosol] + proton [cytosol] + hydrogenphosphate [cytosol] + Putrescine [cytosol]
   Genes: unknown gene and BCERE0005_RS06115 and BCERE0005_RS06110 and BCERE0005_RS06100 and BCERE0005_RS06105 and unknown genes
   MetaNetX MNXR29076

161. riboflavin transport in via proton symport reversible
   proton [extracellular space] + Riboflavin [extracellular space] <-> proton [cytosol] + Riboflavin [cytosol]
   Genes: BCERE0005_RS07095
   MetaNetX MNXR4624

162. salicin transport via PEP:Pyr PTS
   Phosphoenolpyruvate [cytosol] + Salicin [extracellular space] -> Pyruvate [cytosol] + Salicin 6-phosphate [cytosol]
   Genes: BCERE0005_RS18685 and BCERE0005_RS28560 and BCERE0005_RS28560 and BCERE0005_RS28560 and unknown gene
   MetaNetX MNXR55898

163. D sorbitol transport via PEPPyr PTS
   Phosphoenolpyruvate [cytosol] + D-glucitol [extracellular space] -> Pyruvate [cytosol] + D-Sorbitol 6-phosphate [cytosol]
   Genes: unknown genes and BCERE0005_RS18685 and unknown genes
   MetaNetX MNXR4785

164. sulfate transport in via proton symport
   proton [extracellular space] + sulfate [extracellular space] <-> proton [cytosol] + sulfate [cytosol]
   Genes: BCERE0005_RS03075 or BCERE0005_RS15505 or BCERE0005_RS04235
   MetaNetX MNXR4870

165. spermidine transport via ABC system, EC 3.6.3.31
   ATP [cytosol] + Water [cytosol] + Spermidine [extracellular space] -> ADP [cytosol] + proton [cytosol] + hydrogenphosphate [cytosol] + Spermidine [cytosol]
   Genes: unknown genes and BCERE0005_RS06105 and BCERE0005_RS06110 and BCERE0005_RS06115 and BCERE0005_RS06100 and unknown gene
   MetaNetX MNXR29075

166. succinate transport via proton symport
   proton [extracellular space] + Succinate [extracellular space] <-> proton [cytosol] + Succinate [cytosol]
   MetaNetX MNXR4949

167. sucrose transport via PEP:Pyr PTS, EC 2.7.1.69
   Phosphoenolpyruvate [cytosol] + Sucrose [extracellular space] -> Pyruvate [cytosol] + Sucrose 6-phosphate [cytosol]
   Genes: unknown gene and BCERE0005_RS03610 and BCERE0005_RS18685 and BCERE0005_RS03610
   MetaNetX MNXR4963

168. sulfoacetate transport via ABC system
   ATP [cytosol] + Water [cytosol] + sulfoacetate [extracellular space] -> ADP [cytosol] + proton [cytosol] + hydrogenphosphate [cytosol] + sulfoacetate [cytosol]
   Genes: BCERE0005_RS13915 and BCERE0005_RS13920 and BCERE0005_RS13910
   MetaNetX MNXR4964

169. sulfate transport via ABC system, EC 3.6.3.25
   ATP [cytosol] + Water [cytosol] + sulfate [extracellular space] -> ADP [cytosol] + proton [cytosol] + hydrogenphosphate [cytosol] + sulfate [cytosol]
   Genes: BCERE0005_RS05430 and BCERE0005_RS05440 and BCERE0005_RS05445 and BCERE0005_RS05435
   MetaNetX MNXR4968

170. taurine transport via ABC system, EC 3.6.3.36
   ATP [cytosol] + Water [cytosol] + Taurine [extracellular space] -> ADP [cytosol] + proton [cytosol] + hydrogenphosphate [cytosol] + Taurine [cytosol]
   Genes: BCERE0005_RS13910 and BCERE0005_RS13920 and BCERE0005_RS13915
   MetaNetX MNXR4988

171. thiamine transport via ABC system
   ATP [cytosol] + Water [cytosol] + Thiamin [extracellular space] -> ADP [cytosol] + proton [cytosol] + hydrogenphosphate [cytosol] + Thiamin [cytosol]
   Genes: 526967.3.5110_25.peg or 526967.3.5111_24.peg or 526967.3.581_24.peg or 526967.3.582_23.peg or 526967.3.583_25.peg or 526967.3.992_25.peg or 526967.3.993_24.peg or 526967.3.994_23.peg
   MetaNetX MNXR5051

172. L-threonine reversible transport via proton symport
   proton [extracellular space] + L-threonine [extracellular space] <-> proton [cytosol] + L-threonine [cytosol]
   MetaNetX MNXR5067

173. trehalose transport via PEP:Pyr PTS, EC 2.7.1.69
   Phosphoenolpyruvate [cytosol] + Trehalose [extracellular space] -> Pyruvate [cytosol] + alpha,alpha-Trehalose 6-phosphate [cytosol]
   Genes: BCERE0005_RS02955 and unknown gene and BCERE0005_RS02955 and BCERE0005_RS18685
   MetaNetX MNXR5126

174. thiosulfate transport via ABC system, EC 3.6.3.25
   ATP [cytosol] + Water [cytosol] + thiosulfate(2-) [extracellular space] -> ADP [cytosol] + proton [cytosol] + hydrogenphosphate [cytosol] + thiosulfate(2-) [cytosol]
   Genes: BCERE0005_RS05445 or BCERE0005_RS05430
   MetaNetX MNXR5156

175. uracil transport in via proton symport
   proton [extracellular space] + uracil [extracellular space] -> proton [cytosol] + uracil [cytosol]
   Genes: BCERE0005_RS17555

176. L-valine transport via ABC system
   ATP [cytosol] + Water [cytosol] + L-valine [extracellular space] -> ADP [cytosol] + proton [cytosol] + hydrogenphosphate [cytosol] + L-valine [cytosol]
   Genes: 526967.3.2167_26.peg or 526967.3.2168_23.peg or 526967.3.2169_24.peg or 526967.3.2170_25.peg or 526967.3.2171_22.peg
   MetaNetX MNXR5322

177. L-valine reversible transport via proton symport
   proton [extracellular space] + L-valine [extracellular space] <-> proton [cytosol] + L-valine [cytosol]
   Genes: (BCERE0005_RS03240 or BCERE0005_RS03830 or BCERE0005_RS06890 or BCERE0005_RS22340 or BCERE0005_RS09140 or BCERE0005_RS09570) or BCERE0005_RS21170
   MetaNetX MNXR5323

178. L-Valine Transport in via Sodium Symport
   Sodium [extracellular space] + L-valine [extracellular space] -> Sodium [cytosol] + L-valine [cytosol]
   Genes: 526967.3.1064_27.peg or 526967.3.1732_27.peg or 526967.3.2188_27.peg or 526967.3.2346_27.peg or 526967.3.5052_27.peg or 526967.3.957_27.peg or 526967.3.958_28.peg
   MetaNetX MNXR105189

179. xanthine transport in via proton symport
   proton [extracellular space] + Xanthine [extracellular space] -> proton [cytosol] + Xanthine [cytosol]
   Genes: 526967.3.1857.peg or 526967.3.4818.peg or 526967.3.5663.peg

180. Major Facilitator (Mfs) Tcdb:2.A.18.6.3
   L-glutamate [extracellular space] + Sodium [extracellular space] -> L-glutamate [cytosol] + Sodium [cytosol]
   Genes: BCERE0005_RS06620 or BCERE0005_RS24585

181. Major Facilitator(MFS) TCDB:2.A.1.14.6
   Chloride [extracellular space] <-> Chloride [cytosol]
   Genes: BCERE0005_RS25460 or WP_000182466.1
   MetaNetX MNXR1218

182. Major Facilitator (Mfs) Tcdb:2.A.18.8.1
   proton [extracellular space] + L-serine [extracellular space] -> proton [cytosol] + L-serine [cytosol]
   Genes: BCERE0005_RS03255 or (BCERE0005_RS11340 or BCERE0005_RS15490)

183. Major Facilitator (Mfs) Tcdb:2.A.1.44.1
   L-serine [extracellular space] <-> L-serine [cytosol]
   Genes: 526967.3.2708_11.peg or 526967.3.3569_11.peg
   MetaNetX MNXR104354

184. 7-Aminoclonazepam transport, reversible, hypothetical reaction
   7-Aminoclonazepam [extracellular space] <-> 7-Aminoclonazepam [cytosol]

185. 7-Amino Nitrozepam transport, reversible, hypothetical reaction
   7-Amino Nitrozepam [extracellular space] <-> 7-Amino Nitrozepam [cytosol]

186. Chloramphenicol transport, reversible, hypothetical reaction
   Chloramphenicol [extracellular space] <-> Chloramphenicol [cytosol]

187. Clonazepam transport, reversible, hypothetical reaction
   Clonazepam [extracellular space] <-> Clonazepam [cytosol]

188. Nitrosochloramphenicol transport, reversible, hypothetical reaction
   Nitrosochloramphenicol [extracellular space] <-> Nitrosochloramphenicol [cytosol]

189. Nitrazepam transport, reversible, hypothetical reaction
   Nitrazepam, Benzalin, Neozepam [extracellular space] <-> Nitrazepam, Benzalin, Neozepam [cytosol]

190. Copper transport via ABC system, EC 3.6.3.4
   ATP [cytosol] + Cu2+ [extracellular space] + Water [cytosol] -> ADP [cytosol] + Cu2+ [cytosol] + proton [cytosol] + hydrogenphosphate [cytosol]
   Genes: BCERE0005_RS02080 or BCERE0005_RS18345
   MetaNetX MNXR19990

191. Copper export via ATPase, EC 3.6.3, 3.6.3.4
   ATP [cytosol] + Cu2+ [cytosol] + Water [cytosol] -> ADP [cytosol] + Cu2+ [extracellular space] + proton [cytosol] + hydrogenphosphate [cytosol]
   Genes: BCERE0005_RS18345 or BCERE0005_RS02080
   MetaNetX MNXR19990

192. magnesium transport via ABC system, EC 3.6.3.2
   ATP [cytosol] + Water [cytosol] + magnesium [extracellular space] -> ADP [cytosol] + proton [cytosol] + magnesium [cytosol] + hydrogenphosphate [cytosol]
   MetaNetX MNXR3513

193. magnesium transport in/out via permease (no H+)
   magnesium [cytosol] <-> magnesium [extracellular space]
   Genes: (WP_000964951.1 or WP_000932389.1 or WP_000734822.1) or (BCERE0005_RS09630 or WP_002005674.1 or BCERE0005_RS14795 or BCERE0005_RS18885)
   MetaNetX MNXR3516

194. D-ribose transport out via ABC system
   ATP [cytosol] + Water [cytosol] + D-ribose [cytosol] -> ADP [cytosol] + proton [cytosol] + hydrogenphosphate [cytosol] + D-ribose [extracellular space]
   Genes: BCERE0005_RS03115 and BCERE0005_RS03125 and BCERE0005_RS03130 and BCERE0005_RS03120
   MetaNetX MNXR69860

195. D-ribose transport via ABC system, EC 3.6.3.17
   ATP [cytosol] + Water [cytosol] + D-ribose [extracellular space] -> ADP [cytosol] + proton [cytosol] + hydrogenphosphate [cytosol] + D-ribose [cytosol]
   Genes: BCERE0005_RS03125 and BCERE0005_RS03115 and BCERE0005_RS03120 and BCERE0005_RS03130
   MetaNetX MNXR69860